1797112.0 (lanl/friendlyNets): ubiquinol-8 biosynthesis (eukaryotic)
Organism: Olsenella sp. kh2p3
3 reactions.
The model file names no subsystems; reactions are grouped by the subsystem or pathway that their identifiers have in BiGG, VMH, KEGG or MetaCyc, so a group may be only a fragment of its pathway.

reaction | equation | compartment | EC | gene rule | PMID
rxn25474_c0: RXN-9277 | NADPH + O2 + H+ + 3-Octaprenyl-4-hydroxybenzoate -> 3,4-dihydroxy-5-all-trans-octaprenylbenzoate + H2O + NADP | cytosol | 1.14.13.- | - | -
rxn22114_c0: 3-octaprenyl-4,5-dihydroxybenzoate methyltransferase | S-Adenosyl-L-methionine + 3,4-dihydroxy-5-all-trans-octaprenylbenzoate -> S-Adenosyl-homocysteine + H+ + 3-(3,7,11,15,19,23-octamethyltetracosa-2,6,10,14,18,22-hexaenyl) -4-hydroxy-5-methoxy-benzoic acid | cytosol | 2.1.1.114 | - | -
rxn25479_c0: RXN-9283 | 3-(3,7,11,15,19,23-octamethyltetracosa-2,6,10,14,18,22-hexaenyl) -4-hydroxy-5-methoxy-benzoic acid + H+ -> CO2 + 2-Octaprenyl-6-methoxyphenol | cytosol | 4.1.1.- | - | -